AGORA2 Streptococcus sanguinis ATCC 29667: Zeatin biosynthesis
Organism: Streptococcus sanguinis ATCC 29667
3 reactions and 3 genes.

1. 2-Isopentenyl-diphosphate:ATP delta2-isopentenyltransferase (2IPDPIPT)
   ATP + Dimethylallyl diphosphate + H+ <=> Isopentenyladenosine-5-triphosphate + Diphosphate  (cytosol)
   Genes: WP_002927090.1 or HMPREF8573_RS01725

2. O-Acetyl-L-serine acetate-lyase (adding N6-substituted adenine) (ASAL)
   O-Acetyl-L-serine + trans-Zeatin <=> Acetate + H+ + Lupinate  (cytosol)
   Genes: WP_002907129.1

3. 2-Isopentenyl-diphosphate:ADP delta2-isopentenyltransferase (IPDPIPT)
   ADP + Dimethylallyl diphosphate + H+ <=> Isopnetenyladenosine-5-diphosphate + Diphosphate  (cytosol)
   Genes: HMPREF8573_RS01725 or WP_002927090.1